De Novo Triacylglycerol Biosynthesis TG(20:3(5Z,8Z,11Z)/20:1(11Z)/20:3(8Z,11Z,14Z)) (SMP0160459)

Organism: Bos taurus
Category: Metabolite Pathway / Metabolic
Propagated by homology from SMP0034883

Reactions among these elements
1. Dihydroxyacetone phosphate + NADH => Glycerol 3-phosphate + NAD; enzyme: Glycerol-3-phosphate dehydrogenase [NAD(+)], cytoplasmic (GPD1)
2. Meadoyl-CoA + Glycerol 3-phosphate => Coenzyme A + LysoPA(20:3(5Z,8Z,11Z)/0:0); enzyme: Glycerol-3-phosphate acyltransferase (GNPAT)
3. LysoPA(20:3(5Z,8Z,11Z)/0:0) + Gondoyl-CoA => Coenzyme A + PA(20:3(5Z,8Z,11Z)/20:1(11Z)); enzyme: 1-Acyl-sn-glycerol-3-phosphate acyltransferase
4. PA(20:3(5Z,8Z,11Z)/20:1(11Z)) + Water => DG(20:3(5Z,8Z,11Z)/20:1(11Z)/0:0) + Phosphate; enzyme: Phosphatidate phosphatase
5. DG(20:3(5Z,8Z,11Z)/20:1(11Z)/0:0) + Dihomo-γ-Linolenoyl-CoA => TG(20:3(5Z,8Z,11Z)/20:1(11Z)/20:3(8Z,11Z,14Z)) + Coenzyme A; enzyme: Diacylglycerol O-acyltransferase

Proteins
Glycerol-3-phosphate dehydrogenase [NAD(+)], cytoplasmic (GPD1, Q5EA88)

Metabolites
Coenzyme A; DG(20:3(5Z,8Z,11Z)/20:1(11Z)/0:0); Dihomo-γ-Linolenoyl-CoA; Dihydroxyacetone phosphate; Glycerol 3-phosphate; Gondoyl-CoA; Hydrogen Ion; LysoPA(20:3(5Z,8Z,11Z)/0:0); Meadoyl-CoA; NAD; NADH; PA(20:3(5Z,8Z,11Z)/20:1(11Z)); Phosphate; TG(20:3(5Z,8Z,11Z)/20:1(11Z)/20:3(8Z,11Z,14Z)); Water

Summary
A triglyceride (TG, triacylglycerol, TAG, or triacylglyceride) is an ester derived from glycerol and three fatty acids. Triglycerides are the main constituents of body fat in humans and other animals, as well as vegetable fat. They are also present in the blood to enable the bidirectional transference of adipose fat and blood glucose from the liver, and are a major component of human skin oils. (Wikipedia) De novo biosynthesis of triglycerides is also known as the phosphatidic acid pathway, and it is mainly associated with the liver and adipose tissue. All membrane-localized enzymes are coloured dark green in the image. First, dihydroxyacetone phosphate (or glycerone phosphate) from glycolysis is used by the cytosolic enzyme glycerol-3-phosphate dehydrogenase [NAD(+)] to synthesize sn-glycerol 3-phosphate. Second, the mitochondrial outer membrane enzyme glycerol-3-phosphate acyltransferase esterifies an acyl-group to the sn-1 position of sn-glycerol 3-phosphate to form 1-acyl-sn-glycerol 3-phosphate (lysophosphatidic acid or LPA). The next three steps are localized to the endoplasmic reticulum membrane. The enzyme 1-acyl-sn-glycerol-3-phosphate acyltransferase converts LPA into phosphatidic acid (1,2-diacyl-sn-glycerol 3-phosphate) by esterifying an acyl-group to the sn-2 position of the glycerol backbone. Next, magnesium-dependent phosphatidate phosphatase catalyzes the conversion of phosphatidic acid into diacylglycerol. Last, the enzyme diacylglycerol O-acyltransferase synthesizes triacylglycerol from diacylglycerol and a fatty acyl-CoA.

References
PMID 16305752, PMID 16276094, PMID 11860120, PMID 19393038, PMID 11827942, PMID 12077321